One subsystem of SRR9220019.asm1 (Gibbons-Lab/2021_microbiome_course_data), a genome-scale metabolic model of an organism or community that the file does not name: 399 reactions and 326 genes (part 2 of 3).
The model file names no subsystems; reactions are grouped by the subsystem or pathway that their identifiers have in BiGG, VMH, KEGG or MetaCyc, so a group may be only a fragment of its pathway.

reaction | equation | compartment | EC | gene rule | PMID
D-Glucosamine 6-phosphate transport via phosphate antiport (periplasm) | D-Glucosamine 6-phosphate [periplasm] + 2 Phosphate [cytosol] => D-Glucosamine 6-phosphate [cytosol] + 2 Phosphate [periplasm] | several | - | k141_62_91 | -
D-gluconate transport via proton symport, reversible (periplasm) | D-Gluconate [periplasm] + H+ [periplasm] => D-Gluconate [cytosol] + H+ [cytosol] | several | - | k141_23_123 or k141_23_98 or k141_40_70 | -
D-glucarate transport via proton symport, reversible (periplasm) | D-Glucarate [periplasm] + H+ [periplasm] => D-Glucarate [cytosol] + H+ [cytosol] | several | - | k141_62_65 or k141_76_379 or k141_76_5 or k141_95_2 | -
D-glucuronate transport via proton symport, reversible (periplasm) | D-Glucuronate [periplasm] + H+ [periplasm] => D-Glucuronate [cytosol] + H+ [cytosol] | several | - | k141_76_34 or k141_77_40 or (k141_76_191 and k141_76_193) | -
D-glucose transport via ABC system (periplasm) | ATP [cytosol] + D-Glucose [periplasm] + H2O [cytosol] => ADP [cytosol] + D-Glucose [cytosol] + H+ [cytosol] + Phosphate [cytosol] | several | 3.6.3.17 | (k141_23_85 and k141_23_86) or (k141_95_102 and k141_95_103 and k141_95_104) | -
D-glucose transport in via proton symport (periplasm) | D-Glucose [periplasm] + H+ [periplasm] => D-Glucose [cytosol] + H+ [cytosol] | several | - | k141_76_206 | -
L-glutamine transport via ABC system (periplasm) | ATP [cytosol] + L-Glutamine [periplasm] + H2O [cytosol] => ADP [cytosol] + L-Glutamine [cytosol] + H+ [cytosol] + Phosphate [cytosol] | several | 3.6.3.21 | (k141_112_2 and k141_37_57) or (k141_26_81 and k141_26_82 and k141_26_83) | -
L-glutamate transport via ABC system (periplasm) | ATP [cytosol] + L-Glutamate [periplasm] + H2O [cytosol] => ADP [cytosol] + L-Glutamate [cytosol] + H+ [cytosol] + Phosphate [cytosol] | several | 3.6.3.21 | (k141_112_2 and k141_112_3 and k141_112_4 and k141_112_5) or (k141_29_91 and k141_29_92 and k141_29_93 and k141_29_94) | -
4-aminobutyrate/glutamate antiport (periplasm) | 4-Aminobutanoate [cytosol] + L-Glutamate [periplasm] <=> 4-Aminobutanoate [periplasm] + L-Glutamate [cytosol] | several | - | k141_17_2 | -
4-aminobutyrate transport in via proton symport (periplasm) | 4-Aminobutanoate [periplasm] + H+ [periplasm] => 4-Aminobutanoate [cytosol] + H+ [cytosol] | several | - | k141_76_505 | -
L-glutamate transport via proton symport, reversible (periplasm) | L-Glutamate [periplasm] + H+ [periplasm] => L-Glutamate [cytosol] + H+ [cytosol] | several | - | k141_48_72 or k141_76_191 | -
Na+/glutamate symport (periplasm) | L-Glutamate [periplasm] + Sodium [periplasm] => L-Glutamate [cytosol] + Sodium [cytosol] | several | - | k141_76_191 or k141_80_15 | -
Glyceraldehyde facilitated diffusion (periplasm) | D-Glyceraldehyde [periplasm] <=> D-Glyceraldehyde [cytosol] | several | - | k141_77_58 | -
Glycine betaine transport via ABC system (periplasm) | ATP [cytosol] + Glycine betaine [periplasm] + H2O [cytosol] => ADP [cytosol] + Glycine betaine [cytosol] + H+ [cytosol] + Phosphate [cytosol] | several | - | (k141_76_488 and k141_76_489) or (k141_95_122 and k141_95_123) or (k141_76_487 and k141_76_488 and k141_76_489) or (k141_95_121 and k141_95_122 and k141_95_123) or (k141_95_120 and k141_95_121 and k141_95_122 and k141_95_123) | -
Glycine betaine transport via proton symport (periplasm) | Glycine betaine [periplasm] + H+ [periplasm] => Glycine betaine [cytosol] + H+ [cytosol] | several | - | k141_37_171 or k141_48_107 | -
Betaine transport  sodium symport | Glycine betaine [periplasm] + Sodium [periplasm] => Glycine betaine [cytosol] + Sodium [cytosol] | several | - | k141_9_8 | -
Sn-Glycerol 2-phosphate transport via ABC system (periplasm) | ATP [cytosol] + Glycerol 2-phosphate [periplasm] + H2O [cytosol] => ADP [cytosol] + Glycerol 2-phosphate [cytosol] + H+ [cytosol] + Phosphate [cytosol] | several | - | k141_23_83 and k141_23_84 and k141_23_85 and k141_23_86 | -
Sn-Glycerol 3-phosphate transport via ABC system (periplasm) | ATP [cytosol] + Glycerol 3-phosphate [periplasm] + H2O [cytosol] => ADP [cytosol] + Glycerol 3-phosphate [cytosol] + H+ [cytosol] + Phosphate [cytosol] | several | 3.6.3.20 | k141_23_83 and k141_23_84 and k141_23_85 and k141_23_86 | -
Glycerol-3-phosphate : phosphate antiporter (periplasm) | Glycerol 3-phosphate [periplasm] + Phosphate [cytosol] => Glycerol 3-phosphate [cytosol] + Phosphate [periplasm] | several | - | k141_95_9 | -
D-glycerate transport via proton symport, reversible (periplasm) | (R)-Glycerate [periplasm] + H+ [periplasm] => (R)-Glycerate [cytosol] + H+ [cytosol] | several | - | k141_76_379 or k141_76_5 | -
Glycolate transport via proton symport, reversible (periplasm) | Glycolate [periplasm] + H+ [periplasm] => Glycolate [cytosol] + H+ [cytosol] | several | - | k141_76_154 or k141_80_82 | -
Glycolate transport via sodium symport (periplasm) | Glycolate [periplasm] + Sodium [periplasm] => Glycolate [cytosol] + Sodium [cytosol] | several | - | k141_48_62 | -
Glycerol transport via channel (periplasm) | Glycerol [cytosol] <=> Glycerol [periplasm] | several | - | k141_77_58 (can also be spontaneous) | -
Guanine transport in via proton symport (periplasm) | Guanine [periplasm] + H+ [periplasm] => Guanine [cytosol] + H+ [cytosol] | several | - | k141_55_4 or k141_62_42 or k141_76_268 or k141_80_14 | -
Guanine transport via diffusion (periplasm) | Guanine [periplasm] <=> Guanine [cytosol] | several | - | k141_48_59 or k141_76_271 or k141_80_14 | -
H2O transport via diffusion (periplasm) | H2O [periplasm] <=> H2O [cytosol] | several | - | k141_26_8 (can also be spontaneous) | -
H2s transport (periplasm) | Hydrogen sulfide [cytosol] => Hydrogen sulfide [periplasm] | several | - | none (spontaneous) | -
Hydrogen transport diffusion (periplasm) | Hydrogen [periplasm] <=> Hydrogen [cytosol] | several | - | (k141_19_43 and k141_75_33) (can also be spontaneous) | -
S 3 Hydroxyacetylthio acid transport diffusion C40   periplasm | 3 Hydroxy 4 acetylthiobutanoic acid [periplasm] <=> 3 Hydroxy 4 acetylthiobutanoic acid [cytosol] | several | - | - | -
3-hydroxycinnamic acid transport via proton symport, reversible (periplasm) | 3-hydroxycinnamic acid [periplasm] + H+ [periplasm] => 3-hydroxycinnamic acid [cytosol] + H+ [cytosol] | several | - | k141_113_136 | -
Hexanoate transport via proton symport, reversible (periplasm) | H+ [periplasm] + Hexanoate (n-C6:0) [periplasm] => H+ [cytosol] + Hexanoate (n-C6:0) [cytosol] | several | - | k141_95_29 | -
L-histidine transport via ABC system (periplasm) | ATP [cytosol] + H2O [cytosol] + L-Histidine [periplasm] => ADP [cytosol] + H+ [cytosol] + L-Histidine [cytosol] + Phosphate [cytosol] | several | 3.6.3.21 | (k141_23_80 and k141_23_81 and k141_23_82) or (k141_112_2 and k141_112_3 and k141_112_4 and k141_112_5) or (k141_75_56 and k141_75_57 and k141_75_58 and k141_75_59) | -
L-histidine reversible transport via proton symport (periplasm) | H+ [periplasm] + L-Histidine [periplasm] => H+ [cytosol] + L-Histidine [cytosol] | several | - | k141_23_62 or k141_84_135 | -
L-homoserineserine efflux via proton symport | H+ [periplasm] + L-Homoserine [cytosol] => H+ [cytosol] + L-Homoserine [periplasm] | several | - | k141_26_79 or k141_53_25 | -
3-(3-hydroxyphenyl)propionate transport via proton symport, reversible (periplasm) | 3-(3-hydroxy-phenyl)propionate [periplasm] + H+ [periplasm] => 3-(3-hydroxy-phenyl)propionate [cytosol] + H+ [cytosol] | several | - | k141_113_136 | -
Hypoxanthine transport in via proton symport (periplasm) | H+ [periplasm] + Hypoxanthine [periplasm] => H+ [cytosol] + Hypoxanthine [cytosol] | several | - | k141_55_4 or k141_62_42 | -
Hypoxanthine transport (periplasm) | Hypoxanthine [periplasm] <=> Hypoxanthine [cytosol] | several | - | k141_48_59 or k141_76_271 | -
Isocitrate transport in via proton symport | H+ [periplasm] + Isocitrate [periplasm] => H+ [cytosol] + Isocitrate [cytosol] | several | - | k141_95_245 | -
L-idonate transport via proton symport, reversible (periplasm) | H+ [periplasm] + L-Idonate [periplasm] => H+ [cytosol] + L-Idonate [cytosol] | several | 3.6.3 | k141_23_123 | -
Indole transport via proton symport, irreversible (periplasm) | H+ [periplasm] + Indole [periplasm] => H+ [cytosol] + Indole [cytosol] | several | - | k141_113_32 or (k141_112_8 and k141_112_9) or (k141_112_8 and k141_113_32) or (k141_112_9 and k141_76_88) or (k141_113_32 and k141_23_5) or (k141_112_8 and k141_112_9 and k141_76_88) | -
Indole transport via proton symport, reversible (periplasm) | H+ [periplasm] + Indole [periplasm] => H+ [cytosol] + Indole [cytosol] | several | - | k141_112_105 | -
Na+/myo-inositol symporter (periplasm) | Myo-Inositol [periplasm] + Sodium [periplasm] => Myo-Inositol [cytosol] + Sodium [cytosol] | several | - | k141_62_76 | -
Isethionate transport via ABC system (periplasm) | ATP [cytosol] + H2O [cytosol] + Isethionic acid [periplasm] => ADP [cytosol] + H+ [cytosol] + Isethionic acid [cytosol] + Phosphate [cytosol] | several | - | k141_113_127 or k141_19_72 or (k141_113_126 and k141_113_127) or (k141_19_72 and k141_19_75) or (k141_113_126 and k141_113_127 and k141_113_128) or (k141_19_72 and k141_19_74 and k141_19_75) | -
L-alanyl-D-glutamate transport in via proton symport (periplasm) | L-alanine-D-glutamate [periplasm] + H+ [periplasm] => L-alanine-D-glutamate [cytosol] + H+ [cytosol] | several | - | k141_23_36 or k141_29_127 or k141_37_335 or k141_48_128 | -
L-alanyl-L-glutamate transport in via proton symport (periplasm) | L-alanine-L-glutamate [periplasm] + H+ [periplasm] => L-alanine-L-glutamate [cytosol] + H+ [cytosol] | several | - | k141_23_36 or k141_29_127 or k141_37_335 or k141_48_128 | -
Lipoate transport via proton symport (periplasm) | H+ [periplasm] + Lipoate [periplasm] => H+ [cytosol] + Lipoate [cytosol] | several | - | - | -
L-Lyxose transport via proton symport (periplasm) | H+ [periplasm] + L-Lyxose [periplasm] => H+ [cytosol] + L-Lyxose [cytosol] | several | - | k141_77_38 | -
L-lactate reversible transport via proton symport (periplasm) | H+ [periplasm] + L-Lactate [periplasm] => H+ [cytosol] + L-Lactate [cytosol] | several | - | k141_76_154 or k141_80_82 | -
D-Malate transport via proton symport (2 H) (periplasm) | 2 H+ [periplasm] + D-Malate [periplasm] => 2 H+ [cytosol] + D-Malate [cytosol] | several | - | k141_115_76 | -
Maltohexaose transport via ABC system (periplasm) | ATP [cytosol] + H2O [cytosol] + Maltohexaose [periplasm] => ADP [cytosol] + H+ [cytosol] + Maltohexaose [cytosol] + Phosphate [cytosol] | several | - | k141_48_27 and k141_48_28 and k141_48_29 and k141_48_30 | -
Maltopentaose transport via ABC system (periplasm) | ATP [cytosol] + H2O [cytosol] + Maltopentaose [periplasm] => ADP [cytosol] + H+ [cytosol] + Maltopentaose [cytosol] + Phosphate [cytosol] | several | - | k141_48_27 and k141_48_28 and k141_48_29 and k141_48_30 | -
Maltotriose transport via ABC system (periplasm) | ATP [cytosol] + H2O [cytosol] + Maltotriose [periplasm] => ADP [cytosol] + H+ [cytosol] + Maltotriose [cytosol] + Phosphate [cytosol] | several | 3.6.3 | k141_48_27 and k141_48_28 and k141_48_29 and k141_48_30 | -
Maltotetraose transport via ABC system (periplasm) | ATP [cytosol] + H2O [cytosol] + Maltotetraose [periplasm] => ADP [cytosol] + H+ [cytosol] + Maltotetraose [cytosol] + Phosphate [cytosol] | several | 3.6.3 | k141_48_27 and k141_48_28 and k141_48_29 and k141_48_30 | -
Maltose transport via ABC system (periplasm) | ATP [cytosol] + H2O [cytosol] + Maltose [periplasm] => ADP [cytosol] + H+ [cytosol] + Maltose [cytosol] + Phosphate [cytosol] | several | 3.6.3.19 | k141_48_27 and k141_48_28 and k141_48_29 and k141_48_30 | -
Malate transport via proton symport (2 H) (periplasm) | 2 H+ [periplasm] + L-Malate [periplasm] => 2 H+ [cytosol] + L-Malate [cytosol] | several | - | k141_115_76 | -
Malate transport via proton symport (3 H) (periplasm) | 3 H+ [periplasm] + L-Malate [periplasm] => 3 H+ [cytosol] + L-Malate [cytosol] | several | - | k141_41_2 or k141_48_120 or k141_48_135 | -
Mannose-6-phosphate transport via phosphate antiport (periplasm) | D-Mannose 6-phosphate [periplasm] + 2 Phosphate [cytosol] => D-Mannose 6-phosphate [cytosol] + 2 Phosphate [periplasm] | several | - | k141_62_91 | -
Methanol reversible transport via diffusion (periplasm) | Methanol [periplasm] <=> Methanol [cytosol] | several | - | none (spontaneous) | -
D-methionine transport via ABC system (periplasm) | ATP [cytosol] + H2O [cytosol] + D-Methionine [periplasm] => ADP [cytosol] + H+ [cytosol] + D-Methionine [cytosol] + Phosphate [cytosol] | several | - | (k141_84_221 and k141_84_222) or (k141_84_220 and k141_84_221 and k141_84_222) | -
1-O-methyl-Beta-D-glucuronate transport via proton symport (periplasm) | H+ [periplasm] + 1-O-methyl-Beta-D-glucuronate [periplasm] => H+ [cytosol] + 1-O-methyl-Beta-D-glucuronate [cytosol] | several | - | k141_37_354 | -
L-methionine S-oxide transport via ABC system (periplasm) | ATP [cytosol] + H2O [cytosol] + L-Methionine Sulfoxide [periplasm] => ADP [cytosol] + H+ [cytosol] + L-Methionine Sulfoxide [cytosol] + Phosphate [cytosol] | several | - | - | -
L-methionine R-oxide transport via ABC system (periplasm) | ATP [cytosol] + H2O [cytosol] + L-methionine-R-sulfoxide [periplasm] => ADP [cytosol] + H+ [cytosol] + L-methionine-R-sulfoxide [cytosol] + Phosphate [cytosol] | several | - | - | -
Magnesium transport in via proton symport (periplasm) | H+ [periplasm] + Magnesium [periplasm] => H+ [cytosol] + Magnesium [cytosol] | several | - | k141_53_33 | -
S-methylmethionine permease (periplasm) | H+ [periplasm] + S-Methyl-L-methionine [periplasm] => H+ [cytosol] + S-Methyl-L-methionine [cytosol] | several | - | k141_95_96 | -
Methanesulfonate transport via ABC system (periplasm) | ATP [cytosol] + H2O [cytosol] + Methanesulfonate [periplasm] => ADP [cytosol] + H+ [cytosol] + Methanesulfonate [cytosol] + Phosphate [cytosol] | several | - | k141_113_127 or k141_19_72 or (k141_113_126 and k141_113_127) or (k141_19_72 and k141_19_75) or (k141_113_126 and k141_113_127 and k141_113_128) or (k141_19_72 and k141_19_74 and k141_19_75) | -
Passive diffusion | M-Xylene [periplasm] <=> M-Xylene [cytosol] | several | - | - | -
Nicotinic acid transport via proton symport  periplasm | H+ [periplasm] + Nicotinate [periplasm] => H+ [cytosol] + Nicotinate [cytosol] | several | - | k141_40_31 | -
Ammonia transport out via proton antiport | H+ [periplasm] + Ammonium [cytosol] => H+ [cytosol] + Ammonium [periplasm] | several | - | k141_27_21 | -
NMN permease (periplasm) | NMN [periplasm] => NMN [cytosol] | several | - | k141_21_2 | -
Nitrate transport via ABC system (periplasm) | ATP [cytosol] + H2O [cytosol] + Nitrate [periplasm] => ADP [cytosol] + H+ [cytosol] + Nitrate [cytosol] + Phosphate [cytosol] | several | 3.6.3.26 | k141_19_75 or (k141_113_126 and k141_113_127) or (k141_113_127 and k141_19_74) | -
Nitrate transport in via proton symport (periplasm) | H+ [periplasm] + Nitrate [periplasm] => H+ [cytosol] + Nitrate [cytosol] | several | - | k141_17_28 | -
Oxaloacetate transport via proton symport 2 H  periplasm | 2 H+ [periplasm] + Oxaloacetate [periplasm] => 2 H+ [cytosol] + Oxaloacetate [cytosol] | several | - | k141_115_76 | -
Orotate transport via proton symport (2 H) (periplasm) | 2 H+ [periplasm] + Orotate [periplasm] => 2 H+ [cytosol] + Orotate [cytosol] | several | - | k141_115_76 | -
Phosphatidate transport via ABC system (n-C12:0, periplasm) | ATP [cytosol] + H2O [cytosol] + 1,2-didodecanoyl-sn-glycerol 3-phosphate [cytosol] => ADP [cytosol] + H+ [cytosol] + 1,2-didodecanoyl-sn-glycerol 3-phosphate [periplasm] + Phosphate [cytosol] | several | - | k141_49_47 | -
Phosphatidate transport via ABC system (n-C14:0, periplasm) | ATP [cytosol] + H2O [cytosol] + 1,2-ditetradecanoyl-sn-glycerol 3-phosphate [cytosol] => ADP [cytosol] + H+ [cytosol] + 1,2-ditetradecanoyl-sn-glycerol 3-phosphate [periplasm] + Phosphate [cytosol] | several | - | k141_49_47 | -
Phosphatidate transport via ABC system (n-C14:1, periplasm) | ATP [cytosol] + H2O [cytosol] + 1,2-ditetradec-7-enoyl-sn-glycerol 3-phosphate [cytosol] => ADP [cytosol] + H+ [cytosol] + 1,2-ditetradec-7-enoyl-sn-glycerol 3-phosphate [periplasm] + Phosphate [cytosol] | several | - | k141_49_47 | -
Phosphatidate transport via ABC system (n-C16:0, periplasm) | ATP [cytosol] + H2O [cytosol] + 1,2-dihexadecanoyl-sn-glycerol 3-phosphate [cytosol] => ADP [cytosol] + H+ [cytosol] + 1,2-dihexadecanoyl-sn-glycerol 3-phosphate [periplasm] + Phosphate [cytosol] | several | - | k141_49_47 | -
Phosphatidate transport via ABC system (n-C16:1, periplasm) | ATP [cytosol] + H2O [cytosol] + 1,2-dihexadec-9-enoyl-sn-glycerol 3-phosphate [cytosol] => ADP [cytosol] + H+ [cytosol] + 1,2-dihexadec-9-enoyl-sn-glycerol 3-phosphate [periplasm] + Phosphate [cytosol] | several | - | k141_49_47 | -
Phosphatidate transport via ABC system (n-C18:0, periplasm) | ATP [cytosol] + H2O [cytosol] + 1,2-dioctadecanoyl-sn-glycerol 3-phosphate [cytosol] => ADP [cytosol] + H+ [cytosol] + 1,2-dioctadecanoyl-sn-glycerol 3-phosphate [periplasm] + Phosphate [cytosol] | several | - | k141_49_47 | -
Phosphatidate transport via ABC system (n-C18:1, periplasm) | ATP [cytosol] + H2O [cytosol] + 1,2-dioctadec-11-enoyl-sn-glycerol 3-phosphate [cytosol] => ADP [cytosol] + H+ [cytosol] + 1,2-dioctadec-11-enoyl-sn-glycerol 3-phosphate [periplasm] + Phosphate [cytosol] | several | - | k141_49_47 | -
Phenylacetic acid transport via sodium symport MSF | Sodium [periplasm] + Phenylacetic acid [periplasm] <=> Sodium [cytosol] + Phenylacetic acid [cytosol] | several | - | k141_48_62 | -
Phosphatidylethanolamine transport via ABC system (n-C12:0, periplasm) | ATP [cytosol] + H2O [cytosol] + Phosphatidylethanolamine (didodecanoyl, n-C12:0) [cytosol] => ADP [cytosol] + H+ [cytosol] + Phosphatidylethanolamine (didodecanoyl, n-C12:0) [periplasm] + Phosphate [cytosol] | several | - | k141_49_47 | -
Phosphatidylethanolamine transport via ABC system (n-C14:0, periplasm) | ATP [cytosol] + H2O [cytosol] + Phosphatidylethanolamine (ditetradecanoyl, n-C14:0) [cytosol] => ADP [cytosol] + H+ [cytosol] + Phosphatidylethanolamine (ditetradecanoyl, n-C14:0) [periplasm] + Phosphate [cytosol] | several | - | k141_49_47 | -
Phosphatidylethanolamine transport via ABC system (n-C14:1, periplasm) | ATP [cytosol] + H2O [cytosol] + Phosphatidylethanolamine (ditetradec-7-enoyl, n-C14:1) [cytosol] => ADP [cytosol] + H+ [cytosol] + Phosphatidylethanolamine (ditetradec-7-enoyl, n-C14:1) [periplasm] + Phosphate [cytosol] | several | - | k141_49_47 | -
Phosphatidylethanolamine transport via ABC system (n-C16:0, periplasm) | ATP [cytosol] + H2O [cytosol] + Phosphatidylethanolamine (dihexadecanoyl, n-C16:0) [cytosol] => ADP [cytosol] + H+ [cytosol] + Phosphatidylethanolamine (dihexadecanoyl, n-C16:0) [periplasm] + Phosphate [cytosol] | several | - | k141_49_47 | -
Phosphatidylethanolamine transport via ABC system (n-C16:1, periplasm) | ATP [cytosol] + H2O [cytosol] + Phosphatidylethanolamine (dihexadec-9enoyl, n-C16:1) [cytosol] => ADP [cytosol] + H+ [cytosol] + Phosphatidylethanolamine (dihexadec-9enoyl, n-C16:1) [periplasm] + Phosphate [cytosol] | several | - | k141_49_47 | -
Phosphatidylethanolamine transport via ABC system (n-C18:0, periplasm) | ATP [cytosol] + H2O [cytosol] + Phosphatidylethanolamine (dioctadecanoyl, n-C18:0) [cytosol] => ADP [cytosol] + H+ [cytosol] + Phosphatidylethanolamine (dioctadecanoyl, n-C18:0) [periplasm] + Phosphate [cytosol] | several | - | k141_49_47 | -
Phosphatidylethanolamine transport via ABC system (n-C18:1, periplasm) | ATP [cytosol] + H2O [cytosol] + Phosphatidylethanolamine (dioctadec-11-enoyl, n-C18:1) [cytosol] => ADP [cytosol] + H+ [cytosol] + Phosphatidylethanolamine (dioctadec-11-enoyl, n-C18:1) [periplasm] + Phosphate [cytosol] | several | - | k141_49_47 | -
Phosphoenolpyruvate phosphate antiporter periplasm | Phosphoenolpyruvate [periplasm] + Phosphate [cytosol] => Phosphoenolpyruvate [cytosol] + Phosphate [periplasm] | several | - | k141_95_9 | -
N-Acetyl-D-glucosamine transport via PEP:Pyr PTS  (periplasm) | N-Acetyl-D-glucosamine [periplasm] + Phosphoenolpyruvate [cytosol] => N-Acetyl-D-glucosamine 6-phosphate [cytosol] + Pyruvate [cytosol] | several | - | (k141_29_107 and k141_29_179) or (k141_29_107 and k141_29_179 and k141_29_180) or (k141_29_179 and k141_29_181 and k141_54_49) or (k141_29_179 and k141_29_180 and k141_29_181 and k141_54_49) | -
N-acetyl-D-mannosamine transport via PTS  (periplasm) | N-Acetyl-D-mannosamine [periplasm] + Phosphoenolpyruvate [cytosol] => N-Acetyl-D-mannosamine 6-phosphate [cytosol] + Pyruvate [cytosol] | several | - | (k141_29_179 and k141_37_152 and k141_37_153 and k141_37_154) or (k141_29_179 and k141_29_180 and k141_37_152 and k141_37_153 and k141_37_154) | -
N-acetylmuramate transport via PEP:Pyr PTS (periplasm) | N-Acetylmuramate [periplasm] + Phosphoenolpyruvate [cytosol] => N-acetylmuramate 6-phosphate [cytosol] + Pyruvate [cytosol] | several | - | (k141_29_179 and k141_29_180 and k141_29_181) or (k141_29_179 and k141_29_180 and k141_29_181 and k141_29_192) | -
Arbutin transport via PEP:Pyr PTS (periplasm) | Arbutin [periplasm] + Phosphoenolpyruvate [cytosol] => Arbutin 6-phosphate [cytosol] + Pyruvate [cytosol] | several | - | (k141_29_179 and k141_29_180 and k141_76_455) or (k141_29_179 and k141_29_180 and k141_76_456) | -
L-ascorbate transport via PEP:Pyr PTS (periplasm) | L-Ascorbate [periplasm] + Phosphoenolpyruvate [cytosol] => L-ascorbate-6-phosphate [cytosol] + Pyruvate [cytosol] | several | - | (k141_29_179 and k141_29_180 and k141_48_188 and k141_48_189) or (k141_29_179 and k141_29_180 and k141_48_187 and k141_48_188 and k141_48_189) | -
Cellobiose transport via PEPPyr PTS | Cellobiose [extracellular space] + Phosphoenolpyruvate [cytosol] => 6-Phospho-beta-D-glucosyl-(1,4)-D-glucose [cytosol] + Pyruvate [cytosol] | several | - | k141_29_180 or (k141_29_180 and k141_37_233) or (k141_29_179 and k141_29_180 and k141_76_456) or (k141_29_180 and k141_37_232 and k141_37_233) or (k141_29_180 and k141_37_232 and k141_37_234) or (k141_29_180 and k141_37_232 and k141_37_233 and k141_37_234) or (k141_29_179 and k141_29_180 and k141_37_232 and k141_37_233 and k141_37_234) | -
Chitobiose transport via PEP:Pyr PTS (periplasm) | N,N'-diacetylchitobiose [periplasm] + Phosphoenolpyruvate [cytosol] => Diacetylchitobiose-6-phosphate [cytosol] + Pyruvate [cytosol] | several | - | k141_29_180 or (k141_29_179 and k141_29_180 and k141_37_232 and k141_37_233 and k141_37_234) | -
Fructose transport via PEP:Pyr PTS (f6p generating) (periplasm) | D-Fructose [periplasm] + Phosphoenolpyruvate [cytosol] => D-Fructose 6-phosphate [cytosol] + Pyruvate [cytosol] | several | - | (k141_29_179 and k141_37_152 and k141_37_153 and k141_37_154) or (k141_29_179 and k141_29_180 and k141_37_152 and k141_37_153 and k141_37_154) | -
D-fructose transport via PEP:Pyr PTS (periplasm) | D-Fructose [periplasm] + Phosphoenolpyruvate [cytosol] => D-Fructose 1-phosphate [cytosol] + Pyruvate [cytosol] | several | - | (k141_29_180 and k141_95_85) or (k141_29_179 and k141_95_83 and k141_95_85) or (k141_29_179 and k141_29_180 and k141_95_83 and k141_95_85) | -
Galactitol transport via PEP:Pyr PTS (periplasm) | Galactitol [periplasm] + Phosphoenolpyruvate [cytosol] => Galactitol 1-phosphate [cytosol] + Pyruvate [cytosol] | several | - | (k141_29_179 and k141_29_180 and k141_95_160 and k141_95_161) or (k141_29_179 and k141_29_180 and k141_95_160 and k141_95_161 and k141_95_162) | -
D-glucosamine transport via PEP:Pyr PTS (periplasm) | D-Glucosamine [periplasm] + Phosphoenolpyruvate [cytosol] => D-Glucosamine 6-phosphate [cytosol] + Pyruvate [cytosol] | several | - | (k141_29_179 and k141_37_152 and k141_37_153 and k141_37_154) or (k141_29_179 and k141_29_180 and k141_37_152 and k141_37_153 and k141_37_154) | -
D-glucose transport via PEP:Pyr PTS (periplasm) | D-Glucose [periplasm] + Phosphoenolpyruvate [cytosol] => D-Glucose 6-phosphate [cytosol] + Pyruvate [cytosol] | several | - | (k141_29_179 and k141_29_181) or (k141_29_179 and k141_29_180 and k141_29_181) or (k141_29_179 and k141_29_181 and k141_54_49) or (k141_29_179 and k141_29_180 and k141_29_181 and k141_37_349) or (k141_29_179 and k141_29_180 and k141_29_181 and k141_54_49) or (k141_29_179 and k141_37_152 and k141_37_153 and k141_37_154) or (k141_29_179 and k141_29_180 and k141_37_152 and k141_37_153 and k141_37_154) | -
Maltose transport via PEP:Pyr PTS (periplasm) | Maltose [periplasm] + Phosphoenolpyruvate [cytosol] => Maltose 6'-phosphate [cytosol] + Pyruvate [cytosol] | several | - | (k141_29_179 and k141_29_181) or (k141_29_179 and k141_29_180 and k141_29_181) or (k141_29_179 and k141_29_180 and k141_29_181 and k141_37_349) | -
2-O-alpha-mannosyl-D-glycerate transport via PEP:Pyr PTS (periplasm) | 2(alpha-D-Mannosyl)-D-glycerate [periplasm] + Phosphoenolpyruvate [cytosol] => 2(alpha-D-Mannosyl-6-phosphate)-D-glycerate [cytosol] + Pyruvate [cytosol] | several | - | k141_29_179 and k141_29_180 and k141_95_85 | -
D-mannose transport via PEP:Pyr PTS (periplasm) | D-Mannose [periplasm] + Phosphoenolpyruvate [cytosol] => D-Mannose 6-phosphate [cytosol] + Pyruvate [cytosol] | several | - | (k141_29_179 and k141_37_152 and k141_37_153 and k141_37_154) or (k141_29_179 and k141_29_180 and k141_37_152 and k141_37_153 and k141_37_154) | -
Mannitol transport via PEP:Pyr PTS (periplasm) | D-Mannitol [periplasm] + Phosphoenolpyruvate [cytosol] => D-Mannitol 1-phosphate [cytosol] + Pyruvate [cytosol] | several | - | (k141_115_7 and k141_29_179) or (k141_115_7 and k141_29_179 and k141_29_180) or (k141_29_179 and k141_29_180 and k141_76_215 and k141_76_216) or (k141_29_179 and k141_29_180 and k141_76_467 and k141_76_468 and k141_76_469) | -
D-sorbitol transport via PEP:Pyr PTS (periplasm) | Phosphoenolpyruvate [cytosol] + D-Sorbitol [periplasm] => Pyruvate [cytosol] + D-Sorbitol 6-phosphate [cytosol] | several | - | k141_29_179 and k141_29_180 and k141_76_467 and k141_76_468 and k141_76_469 | -
Sucrose transport via PEP:Pyr  (periplasm) | Phosphoenolpyruvate [cytosol] + Sucrose [periplasm] => Pyruvate [cytosol] + Sucrose 6-phosphate [cytosol] | several | - | k141_40_140 or (k141_29_179 and k141_29_180 and k141_29_181) or (k141_29_179 and k141_29_180 and k141_29_181 and k141_29_192) | -
D Tagatose transport via PEPPyr PTS periplasm | Phosphoenolpyruvate [cytosol] + D-Tagatose [periplasm] => Pyruvate [cytosol] + D-Tagatose-1-phosphate [cytosol] | several | - | k141_29_180 and k141_95_83 and k141_95_85 | -
Trehalose transport via PEP:Pyr PTS (periplasm) | Phosphoenolpyruvate [cytosol] + Trehalose [periplasm] => Pyruvate [cytosol] + Alpha,alpha'-Trehalose 6-phosphate [cytosol] | several | 2.7.1.69 | k141_62_73 or (k141_29_179 and k141_29_180 and k141_29_181) or (k141_29_179 and k141_29_181 and k141_40_140) or (k141_29_179 and k141_29_180 and k141_29_181 and k141_40_140) | -
Phosphatidylglycerol transport via ABC system (n-C12:0, periplasm) | ATP [cytosol] + H2O [cytosol] + Phosphatidylglycerol (didodecanoyl, n-C12:0) [cytosol] => ADP [cytosol] + H+ [cytosol] + Phosphatidylglycerol (didodecanoyl, n-C12:0) [periplasm] + Phosphate [cytosol] | several | - | k141_49_47 | -
Phosphatidylglycerol transport via ABC system (n-C14:0, periplasm) | ATP [cytosol] + H2O [cytosol] + Phosphatidylglycerol (ditetradecanoyl, n-C14:0) [cytosol] => ADP [cytosol] + H+ [cytosol] + Phosphatidylglycerol (ditetradecanoyl, n-C14:0) [periplasm] + Phosphate [cytosol] | several | - | k141_49_47 | -
Phosphatidylglycerol transport via ABC system (n-C14:1, periplasm) | ATP [cytosol] + H2O [cytosol] + Phosphatidylglycerol (ditetradec-7-enoyl, n-C14:1) [cytosol] => ADP [cytosol] + H+ [cytosol] + Phosphatidylglycerol (ditetradec-7-enoyl, n-C14:1) [periplasm] + Phosphate [cytosol] | several | - | k141_49_47 | -
Phosphatidylglycerol transport via ABC system (n-C16:0, periplasm) | ATP [cytosol] + H2O [cytosol] + Phosphatidylglycerol (dihexadecanoyl, n-C16:0) [cytosol] => ADP [cytosol] + H+ [cytosol] + Phosphatidylglycerol (dihexadecanoyl, n-C16:0) [periplasm] + Phosphate [cytosol] | several | - | k141_49_47 | -
Phosphatidylglycerol transport via ABC system (n-C16:1, periplasm) | ATP [cytosol] + H2O [cytosol] + Phosphatidylglycerol (dihexadec-9-enoyl, n-C16:1) [cytosol] => ADP [cytosol] + H+ [cytosol] + Phosphatidylglycerol (dihexadec-9-enoyl, n-C16:1) [periplasm] + Phosphate [cytosol] | several | - | k141_49_47 | -
Phosphatidylglycerol transport via ABC system (n-C18:0, periplasm) | ATP [cytosol] + H2O [cytosol] + Phosphatidylglycerol (dioctadecanoyl, n-C18:0) [cytosol] => ADP [cytosol] + H+ [cytosol] + Phosphatidylglycerol (dioctadecanoyl, n-C18:0) [periplasm] + Phosphate [cytosol] | several | - | k141_49_47 | -
Phosphatidylglycerol transport via ABC system (n-C18:1, periplasm) | ATP [cytosol] + H2O [cytosol] + Phosphatidylglycerol (dioctadec-11-enoyl, n-C18:1) [cytosol] => ADP [cytosol] + H+ [cytosol] + Phosphatidylglycerol (dioctadec-11-enoyl, n-C18:1) [periplasm] + Phosphate [cytosol] | several | - | k141_49_47 | -
Phosphatidylglycerophosphate transport via ABC system (n-C12:0, periplasm) | ATP [cytosol] + H2O [cytosol] + Phosphatidylglycerophosphate (didodecanoyl, n-C12:0) [cytosol] => ADP [cytosol] + H+ [cytosol] + Phosphatidylglycerophosphate (didodecanoyl, n-C12:0) [periplasm] + Phosphate [cytosol] | several | - | k141_49_47 | -
Phosphatidylglycerophosphate transport via ABC system (n-C14:0, periplasm) | ATP [cytosol] + H2O [cytosol] + Phosphatidylglycerophosphate (ditetradecanoyl, n-C14:0) [cytosol] => ADP [cytosol] + H+ [cytosol] + Phosphatidylglycerophosphate (ditetradecanoyl, n-C14:0) [periplasm] + Phosphate [cytosol] | several | - | k141_49_47 | -
Phosphatidylglycerophosphate transport via ABC system (n-C14:1, periplasm) | ATP [cytosol] + H2O [cytosol] + Phosphatidylglycerophosphate (ditetradec-7-enoyl, n-C14:1) [cytosol] => ADP [cytosol] + H+ [cytosol] + Phosphatidylglycerophosphate (ditetradec-7-enoyl, n-C14:1) [periplasm] + Phosphate [cytosol] | several | - | k141_49_47 | -

Subsystem: Transport, Inner Membrane